One subsystem of rk_C_griseus (natJimenez/eukaryo_methods), a genome-scale metabolic model of an organism or community that the file does not name: 5 reactions and 1 gene.
The model file names no subsystems; reactions are grouped by the subsystem or pathway that their identifiers have in BiGG, VMH, KEGG or MetaCyc, so a group may be only a fragment of its pathway.

- Oxygen + L-Tyrosine + Tetrahydrobiopterin ⇌ 3,4-Dihydroxy-L-phenylalanine + 4a-Hydroxytetrahydrobiopterin in the system. L-tyrosine,tetrahydrobiopterin:oxygen oxidoreductase(3-hydroxylating) (EC 1.14.16.2), encoded by EGW08476.1. Included by getKEGGModelForOrganism (using HMMs)
- 6-Hydroxyprotopine ⇌ 2 H2O + Dihydrosanguinarine in the system. MNXR148919, no gene assigned. Included by getKEGGModelForOrganism (using HMMs). Spontaneous reaction
- 7-O-Acetylsalutaridinol ⇌ Acetate + Thebaine in the system. salutaridinol 7-O-acetate acetate-lyase (thebaine forming) (EC 4.2.99.24), no gene assigned. Included by getKEGGModelForOrganism (using HMMs). Spontaneous reaction
- Deacetylipecoside → Demethylalangiside in the system. MNXR109917, no gene assigned. Included by getKEGGModelForOrganism (using HMMs). Spontaneous reaction
- Deacetylisoipecoside → Demethylisoalangiside in the system. MNXR109919, no gene assigned. Included by getKEGGModelForOrganism (using HMMs). Spontaneous reaction

Subsystem: Isoquinoline alkaloid biosynthesis